P3_C5 (Mvgnu/glyclact): Butanoate metabolism
Organism: an organism or community that the file does not name
14 reactions and 14 genes.
The model file names no subsystems; reactions are grouped by the subsystem or pathway that their identifiers have in BiGG, VMH, KEGG or MetaCyc, so a group may be only a fragment of its pathway.

1. Alcohol dehydrogenase (butanol) NADP depnedent, EC 1.1.1.-, 1.1.1.1, 1.1.1.188, 1.1.1.2, 1.1.1.21
   Butanol + NADP+ -> Butanal + H+ + NADPH  (cytosol)

2. Butanol synthase, EC 1.1.1.-
   Butanal + H+ + NADH <-> 1-Butanol + NAD+  (cytosol)
   Genes: BDJHCADA_00473 or BDJHCADA_01045 or BDJHCADA_02555 or BDJHCADA_05586

3. Butanol synthase (NADPH), EC 1.1.1.-, 1.1.1.1, 1.1.1.188, 1.1.1.2, 1.1.1.21
   Butanal + H+ + NADPH -> 1-Butanol + NADP+  (cytosol)
   Genes: BDJHCADA_00766

4. 3-HYDROXYBUTYRATE-DEHYDROGENASE-RXN, EC 1.1.1.30
   (R)-3-Hydroxybutanoate + NAD+ <-> Acetoacetate + H+ + NADH  (cytosol)
   Genes: BDJHCADA_00266 or BDJHCADA_03518

5. R R  butanediol dehydrogenase, EC 1.1.1.4
   R R 2 3 Butanediol + NAD+ <-> R Acetoin + H+ + NADH  (cytosol)
   Genes: BDJHCADA_00106 or BDJHCADA_00880 or BDJHCADA_04072

6. Acetoin dehydrogenase, EC 1.1.1.303
   R Acetoin + NAD+ -> Diacetyl + H+ + NADH  (cytosol)
   Genes: BDJHCADA_00135 or BDJHCADA_04072

7. ACTD_1
   Diacetyl + NADH + H+ -> R Acetoin + NAD+  (cytosol)
   Genes: BDJHCADA_05525

8. Acetoin dehydrogenase
   R Acetoin + NADP+ -> Diacetyl + H+ + NADPH  (cytosol)
   Genes: BDJHCADA_00135 or BDJHCADA_04072

9. SAOR
   Diacetyl + NADH + H+ -> S-acetoin + NAD+  (cytosol)
   Genes: BDJHCADA_05525

10. ARSR
   R Acetoin <-> S-acetoin  (cytosol)

11. GCCL
   Glutaconyl-CoA -> CO2 + Crotonyl-CoA  (cytosol)

12. VACOAI_2
   4 H+ + Vinylacetyl-CoA <-> Crotonyl-CoA  (cytosol)

13. 3-Hydroxybutanoyl-CoA:NADP+ oxidoreductase, EC 1.1.1.157, 1.1.1.35
   Acetoacetyl-CoA + H+ + NADPH <-> (S)-3-Hydroxybutanoyl-CoA + NADP+  (cytosol)
   Genes: BDJHCADA_01890

14. HCO3 equilibration reaction, EC 4.2.1.1
   CO2 + H2O <-> H+ + Bicarbonate  (cytosol)
   Genes: BDJHCADA_01557 (can also be spontaneous)

Genes: BDJHCADA_00135, BDJHCADA_04072, BDJHCADA_05525, BDJHCADA_00266, BDJHCADA_03518, BDJHCADA_00106, BDJHCADA_00880, BDJHCADA_00473, BDJHCADA_01045, BDJHCADA_02555, BDJHCADA_05586, BDJHCADA_00766, BDJHCADA_01890, BDJHCADA_01557